AGORA2 Escherichia coli KTE47: Fructose and mannose metabolism
Organism: Escherichia coli KTE47
29 reactions and 58 genes.

reaction | equation | compartment | EC | gene rule | PMID
alpha-D-mannosyl-3-phosphoglycerate phosphohydrolase | 2-(alpha-D-Mannosyl)-3-phosphoglycerate + H2O <-> H+ + 2(alpha-D-Mannosyl)-D-glycerate + phosphate | cytosol | - | WP_001295884.1 | -
D-Fructose 2-phosphate phosphatase | beta-D-Fructose 2-phosphate + H2O <-> D-Fructose + H+ + phosphate | cytosol | - | WP_001298457.1 | -
Hexokinase (D-Fructose:ATP) | ATP + D-Fructose -> ADP + D-Fructose 6-phosphate + H+ | cytosol | 2.7.1.1, 2.7.1.4 | - | -
ADP:D-fructose-6-phosphate 1-phosphotransferase | ADP + D-Fructose 6-phosphate <-> AMP + D-Fructose 1,6-bisphosphate + H+ | cytosol | - | WP_000621626.1 or WP_001553676.1 or A1S3_RS01985 | -
mannitol-1-phosphate 5-dehydrogenase | D-Mannitol 1-phosphate + NAD+ <-> D-Fructose 6-phosphate + H+ + NADH | cytosol | 1.1.1.17 | (A1S3_RS02755 or WP_071526771.1 or WP_071525855.1 or WP_001553605.1) or (A1S3_RS02755 or WP_071526771.1 or WP_001553605.1 or WP_071525855.1) | -
Mannose-6-Phosphate Isomerase | D-Mannose 6-phosphate <-> D-Fructose 6-phosphate | cytosol | 5.3.1.8 | A1S3_RS10420 or WP_001552904.1 or A1S3_RS13115 | -
sorbitol-6-phosphate dehydrogenase | NAD+ + D-Sorbitol 6-phosphate <-> D-Fructose 6-phosphate + H+ + NADH | cytosol | 1.1.1.140 | (A1S3_RS07525 or WP_001552432.1 or A1S3_RS19965) or (WP_001552432.1 or A1S3_RS07525 or A1S3_RS19965) | -
Ketohexokinase | ATP + D-Fructose -> ADP + D-Fructose 1-phosphate + H+ | cytosol | 2.7.1.3 | A1S3_RS00170 | -
D-Fructose 1-Phosphate D-Glyceraldehyde-3-Phosphate-Lyase | D-Fructose 1-phosphate <-> Dihydroxyacetone phosphate + D-Glyceraldehyde | cytosol | 4.1.2.13 | A1S3_RS06335 or WP_000440772.1 | -
L-fuculose 1-phosphate aldolase | L-Fuculose 1-phosphate <-> Dihydroxyacetone phosphate + (S)-lactaldehyde | cytosol | 4.1.2.17 | A1S3_RS06955 or A1S3_RS05160 | -
Rhamnulose-1-phosphate aldolase | L-Rhamnulose 1-phosphate <-> Dihydroxyacetone phosphate + (S)-lactaldehyde | cytosol | 4.1.2.19 | WP_001553791.1 or A1S3_RS00565 | -
Triokinase | ATP + D-Glyceraldehyde -> ADP + Glyceraldehyde 3-phosphate + H+ | cytosol | 2.7.1.28 | WP_001552337.1 or WP_001552539.1 or A1S3_RS18230 or A1S3_RS21480 | -
xylose isomerase | D-glucose <-> D-Fructose | cytosol | 5.3.1.5 | (A1S3_RS02895 or WP_001149578.1) or (A1S3_RS19940 or WP_000789986.1) | -
ATP:erythritol 4-phosphotransferase | ATP + Erythritol <-> ADP + D-Erythritol 4-phosphate | cytosol | - | A1S3_RS00450 or WP_000136804.1 | -
Fructose-2, 6-Bisphosphate 2-Phosphatase | beta-D-fructofuranose 2,6-bisphosphate(4-) + H2O -> D-Fructose 6-phosphate + phosphate | cytosol | 3.1.3.46 | A1S3_RS18390 or A1S3_RS00355 or A1S3_RS00370 or A1S3_RS00365 | -
L-fucose isomerase | L-fucose <-> L-fuculose | cytosol | 5.3.1.25 | WP_000724164.1 or A1S3_RS06945 | -
L-fuculokinase | ATP + L-fuculose -> ADP + L-Fuculose 1-phosphate + H+ | cytosol | 2.7.1.51 | (WP_000808354.1 or A1S3_RS06940) or WP_001171676.1 | -
Fucokinase | ATP + L-fucose -> ADP + L-Fucose 1-phosphate + H+ | cytosol | 2.7.1.52 | WP_000091263.1 or A1S3_RS09860 | -
Hexokinase (D-Mannose:ATP) | ATP + D-Mannose -> ADP + H+ + D-Mannose 6-phosphate | cytosol | 2.7.1.1, 2.7.1.7 | - | -
Phosphomannomutase | D-Mannose 1-phosphate <-> D-Mannose 6-phosphate | cytosol | 5.4.2.8 | A1S3_RS10425 | -
Mannose-1-Phosphate Guanylyltransferase (GDP) | GDP + H+ + D-Mannose 1-phosphate -> GDP-alpha-D-mannose(2-) + phosphate | cytosol | 2.7.7.22 | A1S3_RS10420 or A1S3_RS10420 | -
GDP-D-Mannose Dehydratase | GDP-alpha-D-mannose(2-) -> GDP-4-dehydro-6-deoxy-alpha-D-mannose(2-) + H2O | cytosol | 4.2.1.47 | WP_000048190.1 or A1S3_RS10400 | -
GDP-L-Fucose Synthase | GDP-4-dehydro-6-deoxy-alpha-D-mannose(2-) + H+ + NADPH -> GDP-L-fucose(2-) + NADP+ | cytosol | 1.1.1.271 | A1S3_RS10405 | -
Alpha-galactosidase (EC 3.2.1.22) | H2O + mannotriose (beta-1,4) <-> D-Galactose + Melibiose | cytosol | 3.2.1.22 | A1S3_RS22500 | -
mannitol 1 phosphatase | H2O + D-Mannitol 1-phosphate -> D-Mannitol + phosphate | cytosol | - | A1S3_RS16005 | -
L-rhamnose isomerase | L-Rhamnose <-> L-Rhamnulose | cytosol | 5.3.1.14 | (WP_001553792.1 or A1S3_RS00560) or (A1S3_RS00560 or WP_001553792.1) | -
rhamnulokinase | ATP + L-Rhamnulose -> ADP + H+ + L-Rhamnulose 1-phosphate | cytosol | 2.7.1.5 | A1S3_RS00555 or WP_000144110.1 | -
salicylaldehyde:NAD+ oxidoreductase | H2O + NAD+ + Salicylaldehyde <-> 2 H+ + NADH + Salicylic acid, o-Hydroxybenzoic acid | cytosol | - | WP_001289165.1 or WP_001553553.1 or A1S3_RS03555 | -
L-sorbose 1-phosphate reductase | NADPH + L-Sorbose 1-phosphate <-> NADP+ + D-Sorbitol 6-phosphate | cytosol | 1.1.1.- | A1S3_RS19990 or WP_001552430.1 | -

Genes: WP_000621626.1, WP_001553676.1, A1S3_RS01985, WP_001295884.1, WP_001298457.1, A1S3_RS00450, WP_000136804.1, A1S3_RS06335, WP_000440772.1, A1S3_RS18390, A1S3_RS00355, A1S3_RS00370, A1S3_RS00365, WP_000724164.1, A1S3_RS06945, WP_000808354.1, A1S3_RS06940, WP_001171676.1, A1S3_RS06955, A1S3_RS05160, WP_000091263.1, A1S3_RS09860, A1S3_RS10405, WP_000048190.1, A1S3_RS10400, A1S3_RS00170, A1S3_RS02755, WP_071526771.1, WP_071525855.1, WP_001553605.1, A1S3_RS10420, WP_001552904.1, A1S3_RS13115, A1S3_RS22500, A1S3_RS16005, A1S3_RS10425, WP_001553792.1, A1S3_RS00560, A1S3_RS00555, WP_000144110.1, WP_001553791.1, A1S3_RS00565, A1S3_RS07525, WP_001552432.1, A1S3_RS19965, WP_001289165.1, WP_001553553.1, A1S3_RS03555, A1S3_RS19990, WP_001552430.1, WP_001552337.1, WP_001552539.1, A1S3_RS18230, A1S3_RS21480, A1S3_RS02895, WP_001149578.1, A1S3_RS19940, WP_000789986.1